A KEGG organism pathway
Organism: Pantoea ananatis LMG 5342 (Prokaryotes > Bacteria > Enterobacteria > Pantoea)
Derived from the reference map by orthology, which does not show that the pathway is active here.

## Reactions
  3-Oxo-OPC8-CoA => OPC6-CoA. OPC6-CoA + Acetyl-CoA <=> CoA + 3-Oxo-OPC8-CoA (R07891, EC 2.3.1.16). Catalysed by acetyl-CoA acyltransferase: fadI (PANA5342_1360), fadA (PANA5342_4227).
  3-Oxo-OPC6-CoA => OPC4-CoA. OPC4-CoA + Acetyl-CoA <=> CoA + 3-Oxo-OPC6-CoA (R07895, EC 2.3.1.16). Catalysed by acetyl-CoA acyltransferase: fadI, fadA.
  3-Oxo-OPC4-CoA => (+)-7-Isojasmonic acid CoA. (+)-7-Isojasmonic acid CoA + Acetyl-CoA <=> CoA + 3-Oxo-OPC4-CoA (R07899, EC 2.3.1.16). Catalysed by acetyl-CoA acyltransferase: fadI, fadA.
  Phosphatidylcholine => (9Z,12Z,15Z)-Octadecatrienoic acid. Phosphatidylcholine + H2O <=> 1-Acyl-sn-glycero-3-phosphocholine + (9Z,12Z,15Z)-Octadecatrienoic acid (R07859, EC 3.1.1.4). Catalysed by phospholipase A1/A2: pldA (PANA5342_4251).
  Phosphatidylcholine => (9Z,12Z,15Z)-Octadecatrienoic acid. Phosphatidylcholine + H2O <=> 2-Acyl-sn-glycero-3-phosphocholine + (9Z,12Z,15Z)-Octadecatrienoic acid (R07860, EC 3.1.1.32). Catalysed by phospholipase A1/A2: pldA.

This pathway is alpha-Linolenic acid metabolism - Pantoea ananatis LMG 5342.
KEGG pathway plf00592
Class: Metabolism > Lipid metabolism
